GEM_lactis_MG1363 (pcLactis): genome-scale metabolic model of Lactococcus cremoris subsp. cremoris MG1363
Model "M_sbml_model" (Model Exported from COBRA Toolbox) generated with CBMPy (0.7.25.689) on Mon, 15 Jul 2019 11:01:07.

The model has 829 reactions, 749 metabolites and 572 genes. Metabolites by compartment: cytosol 588, extracellular space 161.

Subsystems (reactions, genes):
- Exchange: 111, 0
- Nucleotide Metabolism: 103, 62
- Transport: 88, 127
- Vitamin Cofactor biosynthesis: 57, 51
- Transport without gpr: 56, 10
- Other: 49, 35
- Reactions with no subsystem: 41, 35
- Fatty acids metabolism: 37, 14
- Sugar metabolism: 36, 36
- Cell wall biogenesis: 34, 34
- Phenylalanine tyrosine and tryptophan metabolism: 27, 18
- Pyruvate metabolism: 25, 30
- Methionine metabolism: 19, 10
- Phospholipid metabolism: 18, 14
- Lipid metabolism: 15, 14
- Arginine metabolism: 13, 15
- Glycolysis: 13, 15
- Amino Acid Metabolism: 12, 4
- Threonine and Lysine metabolism: 11, 10
- Valine and isoleucine biosynthesis: 9, 7
- Histidine metabolism: 9, 9
- Aspartate and Asparagine metabolism: 8, 7
- Pentose Phosphate Cycle: 7, 9
- Serine and glycine metabolism: 6, 5
- Glutamate and Glutamine metabolism: 5, 7
- Cysteine metabolism: 4, 4
- Proline metabolism: 4, 4
- TCA cycle I (prokaryotic): 4, 4
- Alanine metabolism: 2, 2
- Exchange and demand reactions: 2, 0
- Leucine biosynthesis: 2, 2
- Antibiotic resistance: 1, 1
- Valine leucine and isoleucine degradation: 1, 1

Biomass reaction biomass equation LLA specific: 0.00329 RNA biosynthesis lactis + 9.6e-05 diglucosyl 1 2 diacylglycerol + 0.00015 Lipoteichoic acid n16 with 0 38 ala and 062 gal + 1.3e-05 1 lysyl phosphatidyl glycerol lactis specific + 0.0002 Coenzyme_A + 0.00074 DNA composition lactis specific + 0.0064 Polysaccharide units Lactis specific + 0.0002 Undecaprenyl_diphosphate + 1.3e-05 monoglucosyl 1 2 diacylglycerol + 0.004201 Protein for biomass lactis specific v3 + 0.119 peptidoglycan + 0.000138 Cardiolipin lactis specific + 39.4 ATP + 6.1e-05 Phospatidylglycerol Lactis specific + 39.4 H2O + 0.002 Nicotinamide adenine dinucleotide + 1e-05 Thiamine_diphosphate + 1e-05 5 6 7 8 Tetrahydrofolate => 39.4 ADP + 39.4 Phosphate + 39.4 H

Biomass reaction biomass reaction for estimating atpm: 0.00329 RNA biosynthesis lactis + 9.6e-05 diglucosyl 1 2 diacylglycerol + 0.00015 Lipoteichoic acid n16 with 0 38 ala and 062 gal + 1e-15 H + 1.3e-05 1 lysyl phosphatidyl glycerol lactis specific + 0.0002 Coenzyme_A + 0.00074 DNA composition lactis specific + 0.0064 Polysaccharide units Lactis specific + 0.0002 Undecaprenyl_diphosphate + 1e-15 ADP + 0.004201 Protein for biomass lactis specific v3 + 1e-15 Phosphate + 0.119 peptidoglycan + 0.000138 Cardiolipin lactis specific + 1e-15 ATP + 6.1e-05 Phospatidylglycerol Lactis specific + 1e-15 H2O + 1e-05 Thiamine_diphosphate + 0.002 Nicotinamide adenine dinucleotide + 1.3e-05 monoglucosyl 1 2 diacylglycerol + 1e-05 5 6 7 8 Tetrahydrofolate =>